AGORA2 Escherichia coli O104 H4 str 11 02913: Pyruvate metabolism
Organism: Escherichia coli O104 H4 str 11 02913
35 reactions and 71 genes.

1. L-Citramalyl-CoA hydro-lyase
   (3S)-citramalyl-CoA(5-) ⇌ H2O + itaconyl-CoA(5-)  (cytosol)
   Genes: BAE57_RS07880

2. aldehyde dehydrogenase (aminoacetaldehyde, nad[c]), EC 1.2.1.3
   Aminoacetaldehyde + H2O + NAD+ ⇌ Glycine + 2 H+ + NADH  (cytosol)
   Genes: WP_000153502.1 or WP_001075711.1 or WP_000183978.1 or WP_000115944.1
   MetaNetX MNXR27865

3. (R)-Acetoin racemase
   (R)-Acetoin ⇌ (S)-Acetoin  (cytosol)
   Genes: WP_000816280.1 or BAE57_RS05760

4. 2-Oxogluterate synthase, EC 1.2.4.2, 1.8.1.4, 2.3.1.61
   CO2 + NADH + Succinyl-CoA → 2-Oxoglutarate + CoA + NAD+  (cytosol)
   Genes: BAE57_RS15785 or BAE57_RS15790
   MetaNetX MNXR595

5. alcohol dehydrogenase (glycerol), EC 1.1.1.1
   D-Glyceraldehyde + H+ + NADH ⇌ Glycerol + NAD+  (cytosol)
   Genes: (BAE57_RS13885 or BAE57_RS11310 or BAE57_RS19755 or BAE57_RS07025 or WP_001386983.1 or WP_000061766.1 or WP_000737352.1 or BAE57_RS08885 or BAE57_RS28535 or BAE57_RS01345) or WP_001058807.1
   MetaNetX MNXR68334

6. Alcohol Dehydrogenase (L-Lactaldehyde), EC 1.1.1.21, 1.1.1.6
   (S)-lactaldehyde + NAD+ → H+ + methylglyoxal + NADH  (cytosol)
   Genes: WP_001058807.1
   KEGG R10715; MetaNetX MNXR95715

7. Lactoylglutathione Lyase, EC 4.4.1.5
   Reduced glutathione + methylglyoxal → (R)-S-lactoylglutathionate(1-)  (cytosol)
   Genes: BAE57_RS20890 or WP_001237796.1
   Rhea 19072; KEGG R02530; MetaNetX MNXR100355

8. Hydroxyacylglutathione Hydrolase, EC 3.1.2.6
   H2O + (R)-S-lactoylglutathionate(1-) → Reduced glutathione + H+ + D-lactate  (cytosol)
   Genes: BAE57_RS13200 or WP_001052751.1
   Rhea 25248; KEGG R01736; MetaNetX MNXR100353

9. D-Lactate dehydrogenase irreversible, EC 1.1.2.4, 1.1.2.5
   2 Ferricytochrome c + D-lactate → 2 Ferrocytochrome C + 2 H+ + Pyruvate  (cytosol)
   Genes: WP_000097390.1 or BAE57_RS24710 or BAE57_RS19285
   MetaNetX MNXR68632

10. 2-aceto-2-hydroxybutanoate synthase, EC 2.2.1.6
   2-Oxobutanoate + H+ + Pyruvate → (S)-2-Aceto-2-hydroxybutanoate + CO2  (cytosol)
   Genes: WP_000168480.1 or WP_001387298.1
   MetaNetX MNXR76182

11. 4-hydroxy-2-oxohexanoate pyruvate-lyase (propanal-forming)
   Propanal + Pyruvate ⇌ 4-Hydroxy-2-oxohexanoate  (cytosol)
   Genes: BAE57_RS14015 or WP_001013499.1

12. D-Lactate Dehydrogenase, EC 1.1.1.28
   D-lactate + NAD+ ⇌ H+ + NADH + Pyruvate  (cytosol)
   Genes: (WP_000097390.1 or BAE57_RS19285 or BAE57_RS24710) or (BAE57_RS24710 or BAE57_RS19285 or WP_000097390.1)
   Rhea 16372; KEGG R00704; MetaNetX MNXR101037

13. pyruvate formate lyase, EC 2.3.1.54
   CoA + Pyruvate → Acetyl-CoA + Formate  (cytosol)
   Genes: (BAE57_RS16655 or BAE57_RS04460 or BAE57_RS09305) or (BAE57_RS16660 or BAE57_RS17060 or BAE57_RS09310)
   MetaNetX MNXR4175

14. acetaldehyde dehydrogenase (acetylating), EC 1.2.1.10
   Acetaldehyde + CoA + NAD+ ⇌ Acetyl-CoA + H+ + NADH  (cytosol)
   Genes: WP_000044314.1 or BAE57_RS26380 or BAE57_RS01345
   MetaNetX MNXR353

15. Acetyl-CoA:carbon-dioxide ligase (ADP-forming), EC 6.4.1.2
   Acetyl-CoA + Carboxybiotin-carboxyl-carrier protein → Holocarboxylase (biotin covalent bound to Lys residue of apoC) + Malonyl-CoA  (cytosol)
   Genes: BAE57_RS13045 and BAE57_RS25610
   MetaNetX MNXR48676

16. Pyruvate-flavodoxin oxidoreductase (EC 1.2.7.-), EC 1.2.7.1
   Acetyl-CoA + CO2 + Reduced ferredoxin ⇌ CoA + Oxidized ferredoxin + H+ + Pyruvate  (cytosol)
   Genes: BAE57_RS19270
   MetaNetX MNXR84837

17. pyruvate oxidase, EC 1.2.2.2
   H2O + Pyruvate + Ubiquinone-8 → Acetate + CO2 + Ubiquinol-8  (cytosol)
   Genes: BAE57_RS16900
   MetaNetX MNXR55841

18. acetate kinase, EC 2.7.2.1
   Acetate + ATP ⇌ Acetyl phosphate + ADP  (cytosol)
   Genes: (WP_000095707.1 or BAE57_RS25510 or BAE57_RS04465) or BAE57_RS04465
   MetaNetX MNXR390

19. acylphosphatase (2), EC 3.6.1.7
   Acetyl phosphate + H2O → Acetate + H+ + phosphate  (cytosol)
   Genes: BAE57_RS17410
   MetaNetX MNXR461

20. Pyrophosphate:acetate phosphotransferase
   Acetate + Diphosphate → Acetyl phosphate + phosphate  (cytosol)
   Genes: BAE57_RS14855 or WP_000855388.1 or WP_000661649.1 or BAE57_RS13850
   MetaNetX MNXR8294

21. phosphotransacetylase, EC 2.3.1.8
   Acetyl-CoA + phosphate ⇌ Acetyl phosphate + CoA  (cytosol)
   Genes: WP_000086722.1 or BAE57_RS25515
   MetaNetX MNXR4502

22. pyruvate oxidase, EC 1.2.3.3
   H+ + O2 + phosphate + Pyruvate → Acetyl phosphate + CO2 + Hydrogen peroxide  (cytosol)
   Genes: WP_000815352.1
   MetaNetX MNXR4372

23. Formate-hydrogen lyase, EC 1.2.1.2, 1.12.1.2
   Formate + H+ → CO2 + Hydrogen  (cytosol)
   MetaNetX MNXR68996

24. D-lactate dehydrogenase, EC 1.1.2.4
   D-lactate + Ubiquinone-8 → Pyruvate + Ubiquinol-8  (cytosol)
   Genes: WP_000097390.1 or BAE57_RS19285 or BAE57_RS24710
   MetaNetX MNXR69308

25. Lactaldehyde Dehydrogenase, EC 1.2.1.22
   H2O + (S)-lactaldehyde + NAD+ → 2 H+ + L-lactate + NADH  (cytosol)
   Genes: BAE57_RS07020 or BAE57_RS19435
   Rhea 14280; KEGG R01446; MetaNetX MNXR101018

26. S lactate acetaldehyde lyase formate forming
   L-lactate → Acetaldehyde + Formate  (cytosol)
   Genes: BAE57_RS12005

27. L-Lactate dehydrogenase, irreversible
   2 Ferricytochrome c + L-lactate → 2 Ferrocytochrome C + 2 H+ + Pyruvate  (cytosol)
   Genes: BAE57_RS07130

28. L-Lactate dehydrogenase (ubiquinone), EC 1.1.2.3
   L-lactate + Ubiquinone-8 → Pyruvate + Ubiquinol-8  (cytosol)
   Genes: BAE57_RS07130
   MetaNetX MNXR55668

29. L-Lactate dehydrogenase (menaquinone), EC 1.1.2.3
   L-lactate + Menaquinone 8 → Menaquinol 8 + Pyruvate  (cytosol)
   Genes: BAE57_RS07130
   MetaNetX MNXR69304

30. Lactaldehyde reductase (glycolaldehyde)
   glycolaldehyde + H+ + NADH ⇌ 1,2-Ethanediol + NAD+  (cytosol)
   Genes: BAE57_RS02270 or WP_000013588.1
   MetaNetX MNXR14888

31. Malic Enzyme (NADP), EC 1.1.1.40
   L-malate + NADP+ → CO2 + NADPH + Pyruvate  (cytosol)
   Genes: BAE57_RS26420 or WP_000342642.1
   Rhea 18256; KEGG R00216; MetaNetX MNXR101443

32. Dihydroxyacetone phosphotransferase, EC 2.7.1.121
   glycerone + Phosphoenolpyruvate → Dihydroxyacetone phosphate + Pyruvate  (cytosol)
   Genes: BAE57_RS01110 or BAE57_RS01110 or BAE57_RS01110 or BAE57_RS01115 or BAE57_RS01110 or BAE57_RS01120
   MetaNetX MNXR1539

33. Methylglyoxal Synthase, EC 4.2.3.3
   Dihydroxyacetone phosphate → methylglyoxal + phosphate  (cytosol)
   Genes: BAE57_RS17380 or WP_001386685.1
   Rhea 17940; KEGG R01016; MetaNetX MNXR101551

34. phosphoenolpyruvate carboxylase, EC 4.1.1.31
   CO2 + H2O + Phosphoenolpyruvate → H+ + Oxaloacetate + phosphate  (cytosol)
   Genes: BAE57_RS09330 or WP_001005579.1

35. Pyrophosphate:oxaloacetate carboxy-lyase (transphosphorylating)
   Oxaloacetate + Diphosphate → CO2 + Phosphoenolpyruvate + phosphate  (cytosol)
   Genes: BAE57_RS02940 or WP_000122080.1
   MetaNetX MNXR6073

Genes: BAE57_RS07880, WP_000153502.1, WP_001075711.1, WP_000183978.1, WP_000115944.1, WP_000044314.1, BAE57_RS26380, BAE57_RS01345, BAE57_RS13045, BAE57_RS25610, WP_000168480.1, WP_001387298.1, WP_000095707.1, BAE57_RS25510, BAE57_RS04465, WP_000816280.1, BAE57_RS05760, BAE57_RS17410, BAE57_RS15785, BAE57_RS15790, BAE57_RS13885, BAE57_RS11310, BAE57_RS19755, BAE57_RS07025, WP_001386983.1, WP_000061766.1, WP_000737352.1, BAE57_RS08885, BAE57_RS28535, WP_001058807.1, BAE57_RS01110, BAE57_RS01115, BAE57_RS01120, WP_000097390.1, BAE57_RS24710, BAE57_RS19285, BAE57_RS13200, WP_001052751.1, BAE57_RS14015, WP_001013499.1, BAE57_RS12005, BAE57_RS07020, BAE57_RS19435, BAE57_RS02270, WP_000013588.1, BAE57_RS20890, WP_001237796.1, BAE57_RS07130, BAE57_RS26420, WP_000342642.1, BAE57_RS17380, WP_001386685.1, BAE57_RS16655, BAE57_RS04460, BAE57_RS09305, BAE57_RS16660, BAE57_RS17060, BAE57_RS09310, BAE57_RS19270, BAE57_RS16900, BAE57_RS09330, WP_001005579.1, BAE57_RS14855, WP_000855388.1, WP_000661649.1, BAE57_RS13850, BAE57_RS02940, WP_000122080.1, WP_000086722.1, BAE57_RS25515, WP_000815352.1